One subsystem of Arnold2014_fum2_Cntl_Loopless_Rmin (HAHerrmann/FluxSamplingCol0Fum2), a genome-scale metabolic model of Arabidopsis thaliana: 5 reactions and 11 genes.

1. Asp aminotransferase, EC 2.6.1.1
   Glutamate + Oxaloacetate <-> Aspartate + alpha-Ketoglutarate, 2-Oxoglutarate  (cytosol)
   Genes: ACS12 [AT5G51690] or ACS10 [AT1G62960] or ASP4 [AT1G62800] or ASP2 [AT5G19550]

2. Asp aminotransferase, EC 2.6.1.1
   Oxaloacetate + Glutamate <-> Aspartate + alpha-Ketoglutarate, 2-Oxoglutarate  (chloroplast)
   Genes: AAT [AT2G22250] or ASP5 [AT4G31990]

3. Asp aminotransferase, EC 2.6.1.1
   Glutamate + Oxaloacetate -> alpha-Ketoglutarate, 2-Oxoglutarate + Aspartate  (mitochondrion)
   Genes: ASP3 [AT5G11520] or ASP1 [AT2G30970] Closed in the default model.

4. Asp aminotransferase, EC 2.6.1.1
   Glutamate + Oxaloacetate <-> alpha-Ketoglutarate, 2-Oxoglutarate + Aspartate  (peroxisome)
   Genes: ASP3 [AT5G11520]

5. Asnase_c, EC 3.5.1.1
   H2O, water + Asparagine -> Ammonia + Aspartate  (cytosol)
   Genes: 2*(ASPGA1 [AT5G08100]) and 2*(ASPGB1 [AT3G16150])

Subsystem: aspartate synthesis